Pentose and glucuronate interconversions in Clostridioides difficile 630
Subsystem of Clostridium difficile 630 (csbl/Jenior_CdifficileGENRE_2021), a genome-scale metabolic model of Clostridioides difficile 630. It holds 7 reactions and 9 genes.
The model file names no subsystems; reactions are grouped by the subsystem or pathway that their identifiers have in BiGG, VMH, KEGG or MetaCyc, so a group may be only a fragment of its pathway.

1. L-ribulose-5-phosphate 4-epimerase, EC 5.1.3.4
   L-ribulose-5-phosphate <=> D-Xylulose5-phosphate  (cytosol)
   Genes: 272563.8.peg.2392

2. ATP:D-ribulose 5-phosphotransferase, EC 2.7.1.16, 2.7.1.47
   ATP + D-Ribulose => ADP + H+ + D-Ribulose5-phosphate  (cytosol)
   Genes: 272563.8.peg.1677

3. L-Arabinose aldose-ketose-isomerase, EC 5.3.1.4
   L-Arabinose <=> L-Ribulose  (cytosol)
   Genes: 272563.8.peg.2613

4. D-xylose aldose-ketose-isomerase, EC 5.3.1.5
   Xylose <=> D-Lyxulose  (cytosol)
   Genes: 272563.8.peg.3208 or 272563.8.peg.3438

5. ATP:D-xylulose 5-phosphotransferase, EC 2.7.1.17
   ATP + D-Lyxulose => ADP + H+ + D-Xylulose5-phosphate  (cytosol)
   Genes: 272563.8.peg.3209

6. UTP:alpha-D-glucose-1-phosphate uridylyltransferase, EC 2.7.7.9
   UTP + Glucose-1-phosphate <=> PPi + UDP-glucose  (cytosol)
   Genes: 272563.8.peg.2840 or 272563.8.peg.3656

7. UDP-glucose:NAD+ 6-oxidoreductase, EC 1.1.1.22
   H2O + 2 NAD + UDP-glucose <=> 2 NADH + 3 H+ + UDPglucuronate  (cytosol)
   Genes: 272563.8.peg.2898

Genes: 272563.8.peg.2898, 272563.8.peg.3209, 272563.8.peg.2392, 272563.8.peg.1677, 272563.8.peg.2613, 272563.8.peg.3208, 272563.8.peg.3438, 272563.8.peg.2840, 272563.8.peg.3656